AGORA2 Streptococcus mutans 15VF2: Propanoate metabolism
Organism: Streptococcus mutans 15VF2
8 reactions and 14 genes.

reaction | equation | compartment | EC | gene rule | PMID
2HBO: 2-Hydroxybutyrate:NAD+ Oxidoreductase | 2-Hydroxybutyrate + Nicotinamide adenine dinucleotide ⇌ 2-Oxobutanoate + proton + Nicotinamide adenine dinucleotide - reduced | cytosol | 1.1.1.27 | SMU40_RS05730 or I6L88_RS03870 | -
OBTFL: 2-Oxobutanoate formate lyase | 2-Oxobutanoate + Coenzyme A → Formate + Propanoyl-CoA | cytosol | 2.3.1.54 | SMU40_RS01795 or SMU40_RS00795 | -
PTA2: Phosphate acetyltransferase | hydrogenphosphate + Propanoyl-CoA → Coenzyme A + Propanoyl phosphate | cytosol | 2.3.1.8 | WP_002265025.1 or SMU40_RS00300 | -
PPAKr: Propionate kinase | ADP + Propanoyl phosphate ⇌ ATP + Propionate | cytosol | 2.7.2.1 | SMU40_RS06295 or I6L88_RS00060 or SMU40_RS05095 | -
PYRCT: S 2 Methyl 3 oxopropanoyl CoA pyruvate carboxyltransferase | (S)-methylmalonyl-CoA(5-) + Pyruvate ⇌ Oxaloacetate + Propanoyl-CoA | cytosol | - | SMU40_RS06215 or WP_002266246.1 | -
MALCOAPYRCT: Malonyl CoA pyruvate carboxytransferase | Malonyl-CoA + Pyruvate ⇌ Acetyl-CoA + Oxaloacetate | cytosol | - | WP_002266246.1 or SMU40_RS06215 | -
BFAPT: ATP:branched-chain-fatty-acid 1-phosphotransferase | ATP + proton + Isobutyrate, 2-Methylpropanoate ⇌ 2-Methylpropanoyl phosphate + ADP | cytosol | - | WP_002266870.1 | -
MMSAD5: 3-Oxopropanoate:NADP+ oxidoreductase (decarboxylating, CoA-acetylating) | Coenzyme A + 3-oxopropanoate + Nicotinamide adenine dinucleotide phosphate ⇌ proton + Malonyl-CoA + Nicotinamide adenine dinucleotide phosphate - reduced | cytosol | - | SMU40_RS04515 or WP_002276937.1 | -

Genes: SMU40_RS05730, I6L88_RS03870, WP_002266870.1, WP_002266246.1, SMU40_RS06215, SMU40_RS04515, WP_002276937.1, SMU40_RS01795, SMU40_RS00795, SMU40_RS06295, I6L88_RS00060, SMU40_RS05095, WP_002265025.1, SMU40_RS00300